Fatty acid elongation in Peptoniphilus grossensis ph5
Subsystem of 1118057.3 (emmamglass/ProbioticsAndWomensHealth), a genome-scale metabolic model of Peptoniphilus grossensis ph5. It holds 7 reactions and 2 genes.
The model file names no subsystems; reactions are grouped by the subsystem or pathway that their identifiers have in BiGG, VMH, KEGG or MetaCyc, so a group may be only a fragment of its pathway.
Gene identifiers with a prefix, such as phar:NCTC13077_00445, appear to be sequence matches in KEGG and can belong to other species.

reaction | equation | compartment | EC | gene rule | PMID
Acetyl-Coa C-Acyltransferase, Putative / 3-Ketoacyl-Coa Thiolase, Putative | Butyryl-CoA + Acetyl-CoA <-> 3-Oxohexanoyl-CoA + CoA | cytosol | 2.3.1.16, 2.3.1.9 | phar:NCTC13077_00445 | -
Enoyl-Coa Hydratase (C8:0) | (S)-Hydroxyoctanoyl-CoA <-> (2E)-Octenoyl-CoA + H2O | cytosol | 4.2.1.17, 4.2.1.74 | caq:IM40_01880 | -
Enoyl-Coa Hydratase (C6:0) | (S)-Hydroxyhexanoyl-CoA <-> H2O + (2E)-Hexenoyl-CoA | cytosol | 4.2.1.-, 4.2.1.17, 4.2.1.74 | caq:IM40_01880 | -
Enoyl-Coa Hydratase (C14:0) | (S)-3-Hydroxytetradecanoyl-CoA <-> (2E)-Tetradecenoyl-CoA + H2O | cytosol | 4.2.1.17, 4.2.1.74 | caq:IM40_01880 | -
Enoyl-Coa Hydratase (C12:0) | (S)-3-Hydroxydodecanoyl-CoA <-> (2E)-Dodecenoyl-CoA + H2O | cytosol | 4.2.1.17, 4.2.1.74 | caq:IM40_01880 | -
Enoyl-Coa Hydratase (C10:0) | (S)-Hydroxydecanoyl-CoA <-> (2E)-Decenoyl-CoA + H2O | cytosol | 4.2.1.17, 4.2.1.74 | caq:IM40_01880 | -
Enoyl-Coa Hydratase (C16:0) | (S)-3-Hydroxyhexadecanoyl-CoA <-> (2E)-Hexadecenoyl-CoA + H2O | cytosol | 4.2.1.17, 4.2.1.74 | caq:IM40_01880 | -

Genes: phar:NCTC13077_00445, caq:IM40_01880